A KEGG organism pathway
Organism: Azospirillum sp. TSH58 (Prokaryotes > Bacteria > Alphaproteobacteria > Azospirillum)
The steps and any description are KEGG's general ones. This genome's genes are matched to them by orthology.
Only part of this genome's gene assignments is listed here.

Genes:
- TSH58p_31295: molecular chaperone Hsp20 [K13993]

The pathway described above: Protein processing in endoplasmic reticulum - Azospirillum sp. TSH58
KEGG pathway azt04141
Class: Genetic Information Processing > Folding, sorting and degradation
